modelSCE_EST (edkerk/pcSecYeastSpecies): Reactions with no subsystem (part 14 of 132)
Organism: Saccharomyces cerevisiae S288C
21264 reactions and 874 genes.

2559. YHR188C_DSB_GPI_G6_ERNG_FLIV_NG_Mns1p_complex ER demanosylation I (YHR188C_ERNG_FLIV_NG_sec_Mns1p_complex)
   H2O + YHR188C_DSB_GPI_G6_M9 -> D-mannose + YHR188C_DSB_GPI_G6_M8  (endoplasmic reticulum)

2560. YHR188C_DSB_GPI_G6_M8_COPII_GPI_ERGL1C_sec_Sec12p_Sar1p_Sec23p_Sec24p_Emp24p_Erp1p_Erp2p_Erv25p_Bos1p_Bet1p_complex Pre budding complex forming for GPI-anchored proteins (YHR188C_COPII_GPI_ERGL1C_sec_Sec12p_Sar1p_Sec23p_Sec24p_Emp24p_Erp1p_Erp2p_Erv25p_Bos1p_Bet1p_complex)
   H2O + GTP + YHR188C_DSB_GPI_G6_M8 -> H+ + phosphate + GDP + YHR188C_DSB_GPI_G6_M8_GPI_G1_COP  (endoplasmic reticulum)

2561. YHR188C DSB GPI G6 M9 ERAD misfold sec Kar2p complex (YHR188C_misfold_ERAD_sec_Kar2p_complex)
   15 H2O + 15 ATP + YHR188C_DSB_GPI_G6_M9 -> 15 H+ + 15 phosphate + 15 ADP + YHR188C_DSB_GPI_G6_M9_misf  (endoplasmic reticulum)

2562. YHR188C DSB GPI G6 M9 ERAD2A sec Pdi1p complex (YHR188C_ERAD2A_sec_Pdi1p_complex)
   2 glutathione + YHR188C_DSB_GPI_G6_M9_misf -> 2 H+ + glutathione disulfide + YHR188C_DSB_GPI_G6_M9_misf_G1  (endoplasmic reticulum)

2563. YHR188C_DSB_GPI_G6_M9_ER demanosylation_s_ERAD3A_sec_Mns1p_complex (YHR188C_ERAD3A_sec_Mns1p_complex)
   H2O + YHR188C_DSB_GPI_G6_M9_misf_G1 -> D-mannose + YHR188C_DSB_GPI_G6_M9_misf_G2  (endoplasmic reticulum)

2564. YHR188C_DSB_GPI_G6_M9_ERNG_FL_NG_Htm1p_Pdi1P complex ER demanosylation (YHR188C_ERAD4A_sec_Mnl1p_Pdi1p_complex)
   H2O + YHR188C_DSB_GPI_G6_M9_misf_G2 -> D-mannose + YHR188C_DSB_GPI_G6_M9_misf_G3  (endoplasmic reticulum)

2565. YHR188C DSB GPI G6 M9 GPImisfoldII (YHR188C_ERAD5A)
   H2O + YHR188C_DSB_GPI_G6_M9_misf_G3 -> 6-O-2-O-alpha-D-mannosyl-(1-2)-{alpha-D-mannosyl-2-O-((2-aminoethyl)phosphoryl)-(1-2)-alpha-D-mannosyl-(1-6)-2-O-((2-aminoethyl)phosphoryl)-alpha-D-mannosyl-(1-4)-alpha-D-glucosaminyl}-O-inositol-P-ceramide C (C26) + YHR188C_DSB_GPI_G6_M9_misf_G4  (endoplasmic reticulum)

2566. YLR088W_GPI_GPI transfer using sugar and lipid dispatched from misfolded GPI protein_GPIR_complex (YLR088W_GPIRIB_sec_GPIR_complex)
   6-O-2-O-alpha-D-mannosyl-(1-2)-{alpha-D-mannosyl-2-O-((2-aminoethyl)phosphoryl)-(1-2)-alpha-D-mannosyl-(1-6)-2-O-((2-aminoethyl)phosphoryl)-alpha-D-mannosyl-(1-4)-alpha-D-glucosaminyl}-O-inositol-P-ceramide C (C26) + YLR088W -> H2O + YLR088W_GPI_G6  (endoplasmic reticulum)

2567. YLR088W_GPI_G6_ERNG_NG_OSTC_complex ER N-glycosylation (YLR088W_ERNG_NG_sec_OSTC_complex)
   Glucose(3)Mannose(9)GlucoseNAc(2)-PP-dolichol + YLR088W_GPI_G6 -> dolichyl phosphate + YLR088W_GPI_G6_G3M9  (endoplasmic reticulum)

2568. YLR088W_GPI_G6_ERNG_FLI_NG_Cwh41p_complex ER Glycan trimming I (YLR088W_ERNG_FLI_NG_sec_Cwh41p_complex)
   H2O + YLR088W_GPI_G6_G3M9 -> D-glucose + YLR088W_GPI_G6_G2M9  (endoplasmic reticulum)

2569. YLR088W_GPI_G6_ERNG_FLII_NG_Rot2p_complex ER Glycan trimming II (YLR088W_ERNG_FLII_NG_sec_Rot2p_complex)
   H2O + YLR088W_GPI_G6_G2M9 -> D-glucose + YLR088W_GPI_G6_G1M9  (endoplasmic reticulum)

2570. YLR088W_GPI_G6_ERNG_FLIII_NG_Rot2p_complex ER Glycan trimming III (YLR088W_ERNG_FLIII_NG_sec_Rot2p_complex)
   H2O + YLR088W_GPI_G6_G1M9 -> D-glucose + YLR088W_GPI_G6_M9  (endoplasmic reticulum)

2571. YLR088W_GPI_G6_ERNG_FLIV_NG_Mns1p_complex ER demanosylation I (YLR088W_ERNG_FLIV_NG_sec_Mns1p_complex)
   H2O + YLR088W_GPI_G6_M9 -> D-mannose + YLR088W_GPI_G6_M8  (endoplasmic reticulum)

2572. YLR088W_GPI_G6_M8_COPII_GPI_ERGL1C_sec_Sec12p_Sar1p_Sec23p_Sec24p_Emp24p_Erp1p_Erp2p_Erv25p_Bos1p_Bet1p_complex Pre budding complex forming for GPI-anchored proteins (YLR088W_COPII_GPI_ERGL1C_sec_Sec12p_Sar1p_Sec23p_Sec24p_Emp24p_Erp1p_Erp2p_Erv25p_Bos1p_Bet1p_complex)
   H2O + GTP + YLR088W_GPI_G6_M8 -> H+ + phosphate + GDP + YLR088W_GPI_G6_M8_GPI_G1_COP  (endoplasmic reticulum)

2573. YLR088W GPI G6 M9 ERAD misfold sec Kar2p complex (YLR088W_misfold_ERAD_sec_Kar2p_complex)
   15 H2O + 15 ATP + YLR088W_GPI_G6_M9 -> 15 H+ + 15 phosphate + 15 ADP + YLR088W_GPI_G6_M9_misf  (endoplasmic reticulum)

2574. YLR088W GPI G6 M9 ERAD2B (YLR088W_ERAD2B)
   YLR088W_GPI_G6_M9_misf -> YLR088W_GPI_G6_M9_misf_G1  (endoplasmic reticulum)

2575. YLR088W_GPI_G6_M9_ER demanosylation_s_ERAD3A_sec_Mns1p_complex (YLR088W_ERAD3A_sec_Mns1p_complex)
   H2O + YLR088W_GPI_G6_M9_misf_G1 -> D-mannose + YLR088W_GPI_G6_M9_misf_G2  (endoplasmic reticulum)

2576. YLR088W_GPI_G6_M9_ERNG_FL_NG_Htm1p_Pdi1P complex ER demanosylation (YLR088W_ERAD4A_sec_Mnl1p_Pdi1p_complex)
   H2O + YLR088W_GPI_G6_M9_misf_G2 -> D-mannose + YLR088W_GPI_G6_M9_misf_G3  (endoplasmic reticulum)

2577. YLR088W GPI G6 M9 GPImisfoldII (YLR088W_ERAD5A)
   H2O + YLR088W_GPI_G6_M9_misf_G3 -> 6-O-2-O-alpha-D-mannosyl-(1-2)-{alpha-D-mannosyl-2-O-((2-aminoethyl)phosphoryl)-(1-2)-alpha-D-mannosyl-(1-6)-2-O-((2-aminoethyl)phosphoryl)-alpha-D-mannosyl-(1-4)-alpha-D-glucosaminyl}-O-inositol-P-ceramide C (C26) + YLR088W_GPI_G6_M9_misf_G4  (endoplasmic reticulum)

2578. YLR459W_GPI_GPI transfer using sugar and lipid dispatched from misfolded GPI protein_GPIR_complex (YLR459W_GPIRIB_sec_GPIR_complex)
   6-O-2-O-alpha-D-mannosyl-(1-2)-{alpha-D-mannosyl-2-O-((2-aminoethyl)phosphoryl)-(1-2)-alpha-D-mannosyl-(1-6)-2-O-((2-aminoethyl)phosphoryl)-alpha-D-mannosyl-(1-4)-alpha-D-glucosaminyl}-O-inositol-P-ceramide C (C26) + YLR459W -> H2O + YLR459W_GPI_G6  (endoplasmic reticulum)

2579. YLR459W GPI G6 ERAD misfold sec Kar2p complex (YLR459W_misfold_ERAD_sec_Kar2p_complex)
   10 H2O + 10 ATP + YLR459W_GPI_G6 -> 10 H+ + 10 phosphate + 10 ADP + YLR459W_GPI_G6_misf  (endoplasmic reticulum)

2580. YLR459W GPI G6 ERAD2B (YLR459W_ERAD2B)
   YLR459W_GPI_G6_misf -> YLR459W_GPI_G6_misf_G1  (endoplasmic reticulum)

2581. YLR459W_GPI_G6_ER no real function3 (YLR459W_ERAD3B)
   YLR459W_GPI_G6_misf_G1 -> YLR459W_GPI_G6_misf_G2  (endoplasmic reticulum)

2582. YLR459W_GPI_G6_ER no real function4 (YLR459W_ERAD4B)
   YLR459W_GPI_G6_misf_G2 -> YLR459W_GPI_G6_misf_G3  (endoplasmic reticulum)

2583. YLR459W GPI G6 GPImisfoldII (YLR459W_ERAD5A)
   H2O + YLR459W_GPI_G6_misf_G3 -> 6-O-2-O-alpha-D-mannosyl-(1-2)-{alpha-D-mannosyl-2-O-((2-aminoethyl)phosphoryl)-(1-2)-alpha-D-mannosyl-(1-6)-2-O-((2-aminoethyl)phosphoryl)-alpha-D-mannosyl-(1-4)-alpha-D-glucosaminyl}-O-inositol-P-ceramide C (C26) + YLR459W_GPI_G6_misf_G4  (endoplasmic reticulum)

2584. dummyER_DSB_GPI_GPI transfer using sugar and lipid dispatched from misfolded GPI protein_GPIR_complex (dummyER_GPIRIB_sec_GPIR_complex)
   0.0197254 6-O-2-O-alpha-D-mannosyl-(1-2)-{alpha-D-mannosyl-2-O-((2-aminoethyl)phosphoryl)-(1-2)-alpha-D-mannosyl-(1-6)-2-O-((2-aminoethyl)phosphoryl)-alpha-D-mannosyl-(1-4)-alpha-D-glucosaminyl}-O-inositol-P-ceramide C (C26) + dummyER_DSB -> 0.0197254 H2O + dummyER_DSB_GPI_G6  (endoplasmic reticulum)

2585. YLR459W GPI G6 sec Cue1p Ubc6p Ubc7p Hrd1p Hrd3p Der1p complex (YLR459W_ERADM_sec_Cue1p_Ubc6p_Ubc7p_Hrd1p_Hrd3p_Der1p_complex)
   YLR459W_GPI_G6_misf_G4 -> YLR459W_GPI_G6_misf_G5  (endoplasmic reticulum)

2586. YLR459W GPI G6 ERADM2 sec Cue1p Ubc6p Ubc7p Doa10p complex (YLR459W_ERADM2_sec_Cue1p_Ubc6p_Ubc7p_Doa10p_complex)
   YLR459W_GPI_G6_misf_G4 -> YLR459W_GPI_G6_misf_G5  (endoplasmic reticulum)

2587. YLR459W GPI G6 cycle accumulation (YLR459W_cycle_accumulation)
   YLR459W_GPI_G6_misf -> YLR459W_GPI_G6_misf2  (endoplasmic reticulum)

2588. YLR459W GPI G6 cycle accumulation sec acc kar2p complex (YLR459W_cycle_accumulation_sec_acc_Kar2p_complex)
   100 H2O + 100 ATP + YLR459W_GPI_G6_misf2 -> 100 H+ + 100 phosphate + 100 ADP + YLR459W_GPI_G6_misfolding_acc  (endoplasmic reticulum)

2589. YLR459W_GPI_G6_COPII_GPI_ERGL1C_sec_Sec12p_Sar1p_Sec23p_Sec24p_Emp24p_Erp1p_Erp2p_Erv25p_Bos1p_Bet1p_complex Pre budding complex forming for GPI-anchored proteins (YLR459W_COPII_GPI_ERGL1C_sec_Sec12p_Sar1p_Sec23p_Sec24p_Emp24p_Erp1p_Erp2p_Erv25p_Bos1p_Bet1p_complex)
   H2O + GTP + YLR459W_GPI_G6 -> H+ + phosphate + GDP + YLR459W_GPI_G6_GPI_G1_COP  (endoplasmic reticulum)

2590. YLR088W GPI G6 M9 sec Cue1p Ubc6p Ubc7p Hrd1p Hrd3p Der1p complex (YLR088W_ERADM_sec_Cue1p_Ubc6p_Ubc7p_Hrd1p_Hrd3p_Der1p_complex)
   YLR088W_GPI_G6_M9_misf_G4 -> YLR088W_GPI_G6_M9_misf_G5  (endoplasmic reticulum)

2591. YLR088W GPI G6 M9 ERADM2 sec Cue1p Ubc6p Ubc7p Doa10p complex (YLR088W_ERADM2_sec_Cue1p_Ubc6p_Ubc7p_Doa10p_complex)
   YLR088W_GPI_G6_M9_misf_G4 -> YLR088W_GPI_G6_M9_misf_G5  (endoplasmic reticulum)

2592. YLR088W GPI G6 M9 cycle accumulation (YLR088W_cycle_accumulation)
   YLR088W_GPI_G6_M9_misf -> YLR088W_GPI_G6_M9_misf2  (endoplasmic reticulum)

2593. YLR088W GPI G6 M9 cycle accumulation sec acc kar2p complex (YLR088W_cycle_accumulation_sec_acc_Kar2p_complex)
   150 H2O + 150 ATP + YLR088W_GPI_G6_M9_misf2 -> 150 H+ + 150 phosphate + 150 ADP + YLR088W_GPI_G6_M9_misfolding_acc  (endoplasmic reticulum)

2594. YHR188C DSB GPI G6 M9 sec Cue1p Ubc6p Ubc7p Hrd1p Hrd3p Der1p complex (YHR188C_ERADM_sec_Cue1p_Ubc6p_Ubc7p_Hrd1p_Hrd3p_Der1p_complex)
   YHR188C_DSB_GPI_G6_M9_misf_G4 -> YHR188C_DSB_GPI_G6_M9_misf_G5  (endoplasmic reticulum)

2595. YHR188C DSB GPI G6 M9 ERADM2 sec Cue1p Ubc6p Ubc7p Doa10p complex (YHR188C_ERADM2_sec_Cue1p_Ubc6p_Ubc7p_Doa10p_complex)
   YHR188C_DSB_GPI_G6_M9_misf_G4 -> YHR188C_DSB_GPI_G6_M9_misf_G5  (endoplasmic reticulum)

2596. YHR188C DSB GPI G6 M9 cycle accumulation sec pdi1p ero1p complex (YHR188C_cycle_accumulation_sec_pdi1p_ero1p_complex)
   10 oxygen + 20 glutathione + YHR188C_DSB_GPI_G6_M9_misf -> 10 glutathione disulfide + 10 hydrogen peroxide + YHR188C_DSB_GPI_G6_M9_misf2  (endoplasmic reticulum)

2597. YHR188C DSB GPI G6 M9 cycle accumulation sec acc kar2p complex (YHR188C_cycle_accumulation_sec_acc_Kar2p_complex)
   150 H2O + 150 ATP + YHR188C_DSB_GPI_G6_M9_misf2 -> 150 H+ + 150 phosphate + 150 ADP + YHR188C_DSB_GPI_G6_M9_misfolding_acc  (endoplasmic reticulum)

2598. YFL025C GPI G6 M9 sec Cue1p Ubc6p Ubc7p Hrd1p Hrd3p Der1p complex (YFL025C_ERADM_sec_Cue1p_Ubc6p_Ubc7p_Hrd1p_Hrd3p_Der1p_complex)
   YFL025C_GPI_G6_M9_misf_G4 -> YFL025C_GPI_G6_M9_misf_G5  (endoplasmic reticulum)

2599. YFL025C GPI G6 M9 ERADM2 sec Cue1p Ubc6p Ubc7p Doa10p complex (YFL025C_ERADM2_sec_Cue1p_Ubc6p_Ubc7p_Doa10p_complex)
   YFL025C_GPI_G6_M9_misf_G4 -> YFL025C_GPI_G6_M9_misf_G5  (endoplasmic reticulum)

2600. YFL025C GPI G6 M9 cycle accumulation (YFL025C_cycle_accumulation)
   YFL025C_GPI_G6_M9_misf -> YFL025C_GPI_G6_M9_misf2  (endoplasmic reticulum)

2601. YFL025C GPI G6 M9 cycle accumulation sec acc kar2p complex (YFL025C_cycle_accumulation_sec_acc_Kar2p_complex)
   260 H2O + 260 ATP + YFL025C_GPI_G6_M9_misf2 -> 260 H+ + 260 phosphate + 260 ADP + YFL025C_GPI_G6_M9_misfolding_acc  (endoplasmic reticulum)

2602. YDR434W GPI G6 M9 sec Cue1p Ubc6p Ubc7p Hrd1p Hrd3p Der1p complex (YDR434W_ERADM_sec_Cue1p_Ubc6p_Ubc7p_Hrd1p_Hrd3p_Der1p_complex)
   YDR434W_GPI_G6_M9_misf_G4 -> YDR434W_GPI_G6_M9_misf_G5  (endoplasmic reticulum)

2603. YDR434W GPI G6 M9 ERADM2 sec Cue1p Ubc6p Ubc7p Doa10p complex (YDR434W_ERADM2_sec_Cue1p_Ubc6p_Ubc7p_Doa10p_complex)
   YDR434W_GPI_G6_M9_misf_G4 -> YDR434W_GPI_G6_M9_misf_G5  (endoplasmic reticulum)

2604. YDR434W GPI G6 M9 cycle accumulation (YDR434W_cycle_accumulation)
   YDR434W_GPI_G6_M9_misf -> YDR434W_GPI_G6_M9_misf2  (endoplasmic reticulum)

2605. YDR434W GPI G6 M9 cycle accumulation sec acc kar2p complex (YDR434W_cycle_accumulation_sec_acc_Kar2p_complex)
   130 H2O + 130 ATP + YDR434W_GPI_G6_M9_misf2 -> 130 H+ + 130 phosphate + 130 ADP + YDR434W_GPI_G6_M9_misfolding_acc  (endoplasmic reticulum)

2606. YDR331W DSB GPI G6 M9 sec Cue1p Ubc6p Ubc7p Hrd1p Hrd3p Der1p complex (YDR331W_ERADM_sec_Cue1p_Ubc6p_Ubc7p_Hrd1p_Hrd3p_Der1p_complex)
   YDR331W_DSB_GPI_G6_M9_misf_G4 -> YDR331W_DSB_GPI_G6_M9_misf_G5  (endoplasmic reticulum)

2607. YDR331W DSB GPI G6 M9 ERADM2 sec Cue1p Ubc6p Ubc7p Doa10p complex (YDR331W_ERADM2_sec_Cue1p_Ubc6p_Ubc7p_Doa10p_complex)
   YDR331W_DSB_GPI_G6_M9_misf_G4 -> YDR331W_DSB_GPI_G6_M9_misf_G5  (endoplasmic reticulum)

2608. YDR331W DSB GPI G6 M9 cycle accumulation sec pdi1p ero1p complex (YDR331W_cycle_accumulation_sec_pdi1p_ero1p_complex)
   10 oxygen + 20 glutathione + YDR331W_DSB_GPI_G6_M9_misf -> 10 glutathione disulfide + 10 hydrogen peroxide + YDR331W_DSB_GPI_G6_M9_misf2  (endoplasmic reticulum)

2609. YDR331W DSB GPI G6 M9 cycle accumulation sec acc kar2p complex (YDR331W_cycle_accumulation_sec_acc_Kar2p_complex)
   100 H2O + 100 ATP + YDR331W_DSB_GPI_G6_M9_misf2 -> 100 H+ + 100 phosphate + 100 ADP + YDR331W_DSB_GPI_G6_M9_misfolding_acc  (endoplasmic reticulum)

2610. YCR017C GPI G6 M9 sec Cue1p Ubc6p Ubc7p Hrd1p Hrd3p Der1p complex (YCR017C_ERADM_sec_Cue1p_Ubc6p_Ubc7p_Hrd1p_Hrd3p_Der1p_complex)
   YCR017C_GPI_G6_M9_misf_G4 -> YCR017C_GPI_G6_M9_misf_G5  (endoplasmic reticulum)

2611. YCR017C GPI G6 M9 ERADM2 sec Cue1p Ubc6p Ubc7p Doa10p complex (YCR017C_ERADM2_sec_Cue1p_Ubc6p_Ubc7p_Doa10p_complex)
   YCR017C_GPI_G6_M9_misf_G4 -> YCR017C_GPI_G6_M9_misf_G5  (endoplasmic reticulum)

2612. YCR017C GPI G6 M9 cycle accumulation (YCR017C_cycle_accumulation)
   YCR017C_GPI_G6_M9_misf -> YCR017C_GPI_G6_M9_misf2  (endoplasmic reticulum)

2613. YCR017C GPI G6 M9 cycle accumulation sec acc kar2p complex (YCR017C_cycle_accumulation_sec_acc_Kar2p_complex)
   240 H2O + 240 ATP + YCR017C_GPI_G6_M9_misf2 -> 240 H+ + 240 phosphate + 240 ADP + YCR017C_GPI_G6_M9_misfolding_acc  (endoplasmic reticulum)

2614. YPL175W GPI G6 sec Cue1p Ubc6p Ubc7p Hrd1p Hrd3p Der1p complex (YPL175W_ERADM_sec_Cue1p_Ubc6p_Ubc7p_Hrd1p_Hrd3p_Der1p_complex)
   YPL175W_GPI_G6_misf_G4 -> YPL175W_GPI_G6_misf_G5  (endoplasmic reticulum)

2615. YPL175W GPI G6 ERADM2 sec Cue1p Ubc6p Ubc7p Doa10p complex (YPL175W_ERADM2_sec_Cue1p_Ubc6p_Ubc7p_Doa10p_complex)
   YPL175W_GPI_G6_misf_G4 -> YPL175W_GPI_G6_misf_G5  (endoplasmic reticulum)

2616. YPL175W GPI G6 cycle accumulation (YPL175W_cycle_accumulation)
   YPL175W_GPI_G6_misf -> YPL175W_GPI_G6_misf2  (endoplasmic reticulum)

2617. YPL175W GPI G6 cycle accumulation sec acc kar2p complex (YPL175W_cycle_accumulation_sec_acc_Kar2p_complex)
   110 H2O + 110 ATP + YPL175W_GPI_G6_misf2 -> 110 H+ + 110 phosphate + 110 ADP + YPL175W_GPI_G6_misfolding_acc  (endoplasmic reticulum)

2618. YPL175W_GPI_G6_COPII_GPI_ERGL1C_sec_Sec12p_Sar1p_Sec23p_Sec24p_Emp24p_Erp1p_Erp2p_Erv25p_Bos1p_Bet1p_complex Pre budding complex forming for GPI-anchored proteins (YPL175W_COPII_GPI_ERGL1C_sec_Sec12p_Sar1p_Sec23p_Sec24p_Emp24p_Erp1p_Erp2p_Erv25p_Bos1p_Bet1p_complex)
   H2O + GTP + YPL175W_GPI_G6 -> H+ + phosphate + GDP + YPL175W_GPI_G6_GPI_G1_COP  (endoplasmic reticulum)

2619. YPL076W_GPI_G6_Survaliancecplx formation of misfoled protein (YPL076W_ERADC_sec_Cue1p_Ubc6p_Ubc7p_Doa10p_complex)
   YPL076W_GPI_G6_misf_G4 -> YPL076W_GPI_G6_misf_G5  (endoplasmic reticulum)

2620. YPL076W GPI G6 cycle accumulation (YPL076W_cycle_accumulation)
   YPL076W_GPI_G6_misf -> YPL076W_GPI_G6_misf2  (endoplasmic reticulum)

2621. YPL076W GPI G6 cycle accumulation sec acc kar2p complex (YPL076W_cycle_accumulation_sec_acc_Kar2p_complex)
   70 H2O + 70 ATP + YPL076W_GPI_G6_misf2 -> 70 H+ + 70 phosphate + 70 ADP + YPL076W_GPI_G6_misfolding_acc  (endoplasmic reticulum)

2622. YPL076W_GPI_G6_COPII_GPI_ERGL1C_sec_Sec12p_Sar1p_Sec23p_Sec24p_Emp24p_Erp1p_Erp2p_Erv25p_Bos1p_Bet1p_complex Pre budding complex forming for GPI-anchored proteins (YPL076W_COPII_GPI_ERGL1C_sec_Sec12p_Sar1p_Sec23p_Sec24p_Emp24p_Erp1p_Erp2p_Erv25p_Bos1p_Bet1p_complex)
   H2O + GTP + YPL076W_GPI_G6 -> H+ + phosphate + GDP + YPL076W_GPI_G6_GPI_G1_COP  (endoplasmic reticulum)

2623. YOR149C GPI G6 M9 sec Cue1p Ubc6p Ubc7p Hrd1p Hrd3p Der1p complex (YOR149C_ERADM_sec_Cue1p_Ubc6p_Ubc7p_Hrd1p_Hrd3p_Der1p_complex)
   YOR149C_GPI_G6_M9_misf_G4 -> YOR149C_GPI_G6_M9_misf_G5  (endoplasmic reticulum)

2624. YOR149C GPI G6 M9 ERADM2 sec Cue1p Ubc6p Ubc7p Doa10p complex (YOR149C_ERADM2_sec_Cue1p_Ubc6p_Ubc7p_Doa10p_complex)
   YOR149C_GPI_G6_M9_misf_G4 -> YOR149C_GPI_G6_M9_misf_G5  (endoplasmic reticulum)

2625. YOR149C GPI G6 M9 cycle accumulation (YOR149C_cycle_accumulation)
   YOR149C_GPI_G6_M9_misf -> YOR149C_GPI_G6_M9_misf2  (endoplasmic reticulum)

2626. YOR149C GPI G6 M9 cycle accumulation sec acc kar2p complex (YOR149C_cycle_accumulation_sec_acc_Kar2p_complex)
   130 H2O + 130 ATP + YOR149C_GPI_G6_M9_misf2 -> 130 H+ + 130 phosphate + 130 ADP + YOR149C_GPI_G6_M9_misfolding_acc  (endoplasmic reticulum)

2627. YOL011W_GPI_G6_M9_Survaliancecplx formation of misfoled protein_Yos9p_Hrd3p_Hrd1p_Usa1p_Der1p (YOL011W_ERADL_sec_Cue1p_Ubc6p_Ubc7p_Yos9p_Hrd1p_Hrd3p_Der1p_Usa1p_complex)
   YOL011W_GPI_G6_M9_misf_G4 -> YOL011W_GPI_G6_M9_misf_G5  (endoplasmic reticulum)

2628. YOL011W GPI G6 M9 cycle accumulation (YOL011W_cycle_accumulation)
   YOL011W_GPI_G6_M9_misf -> YOL011W_GPI_G6_M9_misf2  (endoplasmic reticulum)

2629. YOL011W GPI G6 M9 cycle accumulation sec acc kar2p complex (YOL011W_cycle_accumulation_sec_acc_Kar2p_complex)
   170 H2O + 170 ATP + YOL011W_GPI_G6_M9_misf2 -> 170 H+ + 170 phosphate + 170 ADP + YOL011W_GPI_G6_M9_misfolding_acc  (endoplasmic reticulum)

2630. YNL038W_GPI_G6_Survaliancecplx formation of misfoled protein (YNL038W_ERADC_sec_Cue1p_Ubc6p_Ubc7p_Doa10p_complex)
   YNL038W_GPI_G6_misf_G4 -> YNL038W_GPI_G6_misf_G5  (endoplasmic reticulum)

2631. YNL038W GPI G6 cycle accumulation (YNL038W_cycle_accumulation)
   YNL038W_GPI_G6_misf -> YNL038W_GPI_G6_misf2  (endoplasmic reticulum)

2632. YNL038W GPI G6 cycle accumulation sec acc kar2p complex (YNL038W_cycle_accumulation_sec_acc_Kar2p_complex)
   60 H2O + 60 ATP + YNL038W_GPI_G6_misf2 -> 60 H+ + 60 phosphate + 60 ADP + YNL038W_GPI_G6_misfolding_acc  (endoplasmic reticulum)

2633. YNL038W_GPI_G6_COPII_GPI_ERGL1C_sec_Sec12p_Sar1p_Sec23p_Sec24p_Emp24p_Erp1p_Erp2p_Erv25p_Bos1p_Bet1p_complex Pre budding complex forming for GPI-anchored proteins (YNL038W_COPII_GPI_ERGL1C_sec_Sec12p_Sar1p_Sec23p_Sec24p_Emp24p_Erp1p_Erp2p_Erv25p_Bos1p_Bet1p_complex)
   H2O + GTP + YNL038W_GPI_G6 -> H+ + phosphate + GDP + YNL038W_GPI_G6_GPI_G1_COP  (endoplasmic reticulum)

2634. YMR008C_GPI_G6_M9_Survaliancecplx formation of misfoled protein_Yos9p_Hrd3p_Hrd1p_Usa1p_Der1p (YMR008C_ERADL_sec_Cue1p_Ubc6p_Ubc7p_Yos9p_Hrd1p_Hrd3p_Der1p_Usa1p_complex)
   YMR008C_GPI_G6_M9_misf_G4 -> YMR008C_GPI_G6_M9_misf_G5  (endoplasmic reticulum)

2635. YMR008C GPI G6 M9 cycle accumulation (YMR008C_cycle_accumulation)
   YMR008C_GPI_G6_M9_misf -> YMR008C_GPI_G6_M9_misf2  (endoplasmic reticulum)

2636. YMR008C GPI G6 M9 cycle accumulation sec acc kar2p complex (YMR008C_cycle_accumulation_sec_acc_Kar2p_complex)
   170 H2O + 170 ATP + YMR008C_GPI_G6_M9_misf2 -> 170 H+ + 170 phosphate + 170 ADP + YMR008C_GPI_G6_M9_misfolding_acc  (endoplasmic reticulum)

2637. YMR006C_GPI_G6_M9_Survaliancecplx formation of misfoled protein_Yos9p_Hrd3p_Hrd1p_Usa1p_Der1p (YMR006C_ERADL_sec_Cue1p_Ubc6p_Ubc7p_Yos9p_Hrd1p_Hrd3p_Der1p_Usa1p_complex)
   YMR006C_GPI_G6_M9_misf_G4 -> YMR006C_GPI_G6_M9_misf_G5  (endoplasmic reticulum)

2638. YMR006C GPI G6 M9 cycle accumulation (YMR006C_cycle_accumulation)
   YMR006C_GPI_G6_M9_misf -> YMR006C_GPI_G6_M9_misf2  (endoplasmic reticulum)

2639. YMR006C GPI G6 M9 cycle accumulation sec acc kar2p complex (YMR006C_cycle_accumulation_sec_acc_Kar2p_complex)
   180 H2O + 180 ATP + YMR006C_GPI_G6_M9_misf2 -> 180 H+ + 180 phosphate + 180 ADP + YMR006C_GPI_G6_M9_misfolding_acc  (endoplasmic reticulum)

2640. YLL031C GPI G6 M9 sec Cue1p Ubc6p Ubc7p Hrd1p Hrd3p Der1p complex (YLL031C_ERADM_sec_Cue1p_Ubc6p_Ubc7p_Hrd1p_Hrd3p_Der1p_complex)
   YLL031C_GPI_G6_M9_misf_G4 -> YLL031C_GPI_G6_M9_misf_G5  (endoplasmic reticulum)

2641. YLL031C GPI G6 M9 ERADM2 sec Cue1p Ubc6p Ubc7p Doa10p complex (YLL031C_ERADM2_sec_Cue1p_Ubc6p_Ubc7p_Doa10p_complex)
   YLL031C_GPI_G6_M9_misf_G4 -> YLL031C_GPI_G6_M9_misf_G5  (endoplasmic reticulum)

2642. YLL031C GPI G6 M9 cycle accumulation (YLL031C_cycle_accumulation)
   YLL031C_GPI_G6_M9_misf -> YLL031C_GPI_G6_M9_misf2  (endoplasmic reticulum)

2643. YLL031C GPI G6 M9 cycle accumulation sec acc kar2p complex (YLL031C_cycle_accumulation_sec_acc_Kar2p_complex)
   250 H2O + 250 ATP + YLL031C_GPI_G6_M9_misf2 -> 250 H+ + 250 phosphate + 250 ADP + YLL031C_GPI_G6_M9_misfolding_acc  (endoplasmic reticulum)

2644. YKL165C GPI G6 M9 sec Cue1p Ubc6p Ubc7p Hrd1p Hrd3p Der1p complex (YKL165C_ERADM_sec_Cue1p_Ubc6p_Ubc7p_Hrd1p_Hrd3p_Der1p_complex)
   YKL165C_GPI_G6_M9_misf_G4 -> YKL165C_GPI_G6_M9_misf_G5  (endoplasmic reticulum)

2645. YKL165C GPI G6 M9 ERADM2 sec Cue1p Ubc6p Ubc7p Doa10p complex (YKL165C_ERADM2_sec_Cue1p_Ubc6p_Ubc7p_Doa10p_complex)
   YKL165C_GPI_G6_M9_misf_G4 -> YKL165C_GPI_G6_M9_misf_G5  (endoplasmic reticulum)

2646. YKL165C GPI G6 M9 cycle accumulation (YKL165C_cycle_accumulation)
   YKL165C_GPI_G6_M9_misf -> YKL165C_GPI_G6_M9_misf2  (endoplasmic reticulum)

2647. YKL165C GPI G6 M9 cycle accumulation sec acc kar2p complex (YKL165C_cycle_accumulation_sec_acc_Kar2p_complex)
   230 H2O + 230 ATP + YKL165C_GPI_G6_M9_misf2 -> 230 H+ + 230 phosphate + 230 ADP + YKL165C_GPI_G6_M9_misfolding_acc  (endoplasmic reticulum)

2648. YJR013W GPI G6 sec Cue1p Ubc6p Ubc7p Hrd1p Hrd3p Der1p complex (YJR013W_ERADM_sec_Cue1p_Ubc6p_Ubc7p_Hrd1p_Hrd3p_Der1p_complex)
   YJR013W_GPI_G6_misf_G4 -> YJR013W_GPI_G6_misf_G5  (endoplasmic reticulum)

2649. YJR013W GPI G6 ERADM2 sec Cue1p Ubc6p Ubc7p Doa10p complex (YJR013W_ERADM2_sec_Cue1p_Ubc6p_Ubc7p_Doa10p_complex)
   YJR013W_GPI_G6_misf_G4 -> YJR013W_GPI_G6_misf_G5  (endoplasmic reticulum)

2650. YJR013W GPI G6 cycle accumulation (YJR013W_cycle_accumulation)
   YJR013W_GPI_G6_misf -> YJR013W_GPI_G6_misf2  (endoplasmic reticulum)

2651. YJR013W GPI G6 cycle accumulation sec acc kar2p complex (YJR013W_cycle_accumulation_sec_acc_Kar2p_complex)
   100 H2O + 100 ATP + YJR013W_GPI_G6_misf2 -> 100 H+ + 100 phosphate + 100 ADP + YJR013W_GPI_G6_misfolding_acc  (endoplasmic reticulum)

2652. YJR013W_GPI_G6_COPII_GPI_ERGL1C_sec_Sec12p_Sar1p_Sec23p_Sec24p_Emp24p_Erp1p_Erp2p_Erv25p_Bos1p_Bet1p_complex Pre budding complex forming for GPI-anchored proteins (YJR013W_COPII_GPI_ERGL1C_sec_Sec12p_Sar1p_Sec23p_Sec24p_Emp24p_Erp1p_Erp2p_Erv25p_Bos1p_Bet1p_complex)
   H2O + GTP + YJR013W_GPI_G6 -> H+ + phosphate + GDP + YJR013W_GPI_G6_GPI_G1_COP  (endoplasmic reticulum)

2653. YJL091C GPI G6 sec Cue1p Ubc6p Ubc7p Hrd1p Hrd3p Der1p complex (YJL091C_ERADM_sec_Cue1p_Ubc6p_Ubc7p_Hrd1p_Hrd3p_Der1p_complex)
   YJL091C_GPI_G6_misf_G4 -> YJL091C_GPI_G6_misf_G5  (endoplasmic reticulum)

2654. YJL091C GPI G6 ERADM2 sec Cue1p Ubc6p Ubc7p Doa10p complex (YJL091C_ERADM2_sec_Cue1p_Ubc6p_Ubc7p_Doa10p_complex)
   YJL091C_GPI_G6_misf_G4 -> YJL091C_GPI_G6_misf_G5  (endoplasmic reticulum)

2655. YJL091C GPI G6 cycle accumulation (YJL091C_cycle_accumulation)
   YJL091C_GPI_G6_misf -> YJL091C_GPI_G6_misf2  (endoplasmic reticulum)

2656. YJL091C GPI G6 cycle accumulation sec acc kar2p complex (YJL091C_cycle_accumulation_sec_acc_Kar2p_complex)
   120 H2O + 120 ATP + YJL091C_GPI_G6_misf2 -> 120 H+ + 120 phosphate + 120 ADP + YJL091C_GPI_G6_misfolding_acc  (endoplasmic reticulum)

2657. YJL091C_GPI_G6_COPII_GPI_ERGL1C_sec_Sec12p_Sar1p_Sec23p_Sec24p_Emp24p_Erp1p_Erp2p_Erv25p_Bos1p_Bet1p_complex Pre budding complex forming for GPI-anchored proteins (YJL091C_COPII_GPI_ERGL1C_sec_Sec12p_Sar1p_Sec23p_Sec24p_Emp24p_Erp1p_Erp2p_Erv25p_Bos1p_Bet1p_complex)
   H2O + GTP + YJL091C_GPI_G6 -> H+ + phosphate + GDP + YJL091C_GPI_G6_GPI_G1_COP  (endoplasmic reticulum)

2658. YJL062W GPI G6 M9 sec Cue1p Ubc6p Ubc7p Hrd1p Hrd3p Der1p complex (YJL062W_ERADM_sec_Cue1p_Ubc6p_Ubc7p_Hrd1p_Hrd3p_Der1p_complex)
   YJL062W_GPI_G6_M9_misf_G4 -> YJL062W_GPI_G6_M9_misf_G5  (endoplasmic reticulum)

2659. YJL062W GPI G6 M9 ERADM2 sec Cue1p Ubc6p Ubc7p Doa10p complex (YJL062W_ERADM2_sec_Cue1p_Ubc6p_Ubc7p_Doa10p_complex)
   YJL062W_GPI_G6_M9_misf_G4 -> YJL062W_GPI_G6_M9_misf_G5  (endoplasmic reticulum)

2660. YJL062W GPI G6 M9 cycle accumulation (YJL062W_cycle_accumulation)
   YJL062W_GPI_G6_M9_misf -> YJL062W_GPI_G6_M9_misf2  (endoplasmic reticulum)

2661. YJL062W GPI G6 M9 cycle accumulation sec acc kar2p complex (YJL062W_cycle_accumulation_sec_acc_Kar2p_complex)
   210 H2O + 210 ATP + YJL062W_GPI_G6_M9_misf2 -> 210 H+ + 210 phosphate + 210 ADP + YJL062W_GPI_G6_M9_misfolding_acc  (endoplasmic reticulum)

2662. YGR216C_GPI_G6_Survaliancecplx formation of misfoled protein (YGR216C_ERADC_sec_Cue1p_Ubc6p_Ubc7p_Doa10p_complex)
   YGR216C_GPI_G6_misf_G4 -> YGR216C_GPI_G6_misf_G5  (endoplasmic reticulum)

2663. YGR216C GPI G6 cycle accumulation (YGR216C_cycle_accumulation)
   YGR216C_GPI_G6_misf -> YGR216C_GPI_G6_misf2  (endoplasmic reticulum)

2664. YGR216C GPI G6 cycle accumulation sec acc kar2p complex (YGR216C_cycle_accumulation_sec_acc_Kar2p_complex)
   150 H2O + 150 ATP + YGR216C_GPI_G6_misf2 -> 150 H+ + 150 phosphate + 150 ADP + YGR216C_GPI_G6_misfolding_acc  (endoplasmic reticulum)

2665. YGR216C_GPI_G6_COPII_GPI_ERGL1C_sec_Sec12p_Sar1p_Sec23p_Sec24p_Emp24p_Erp1p_Erp2p_Erv25p_Bos1p_Bet1p_complex Pre budding complex forming for GPI-anchored proteins (YGR216C_COPII_GPI_ERGL1C_sec_Sec12p_Sar1p_Sec23p_Sec24p_Emp24p_Erp1p_Erp2p_Erv25p_Bos1p_Bet1p_complex)
   H2O + GTP + YGR216C_GPI_G6 -> H+ + phosphate + GDP + YGR216C_GPI_G6_GPI_G1_COP  (endoplasmic reticulum)

2666. YGL142C GPI G6 sec Cue1p Ubc6p Ubc7p Hrd1p Hrd3p Der1p complex (YGL142C_ERADM_sec_Cue1p_Ubc6p_Ubc7p_Hrd1p_Hrd3p_Der1p_complex)
   YGL142C_GPI_G6_misf_G4 -> YGL142C_GPI_G6_misf_G5  (endoplasmic reticulum)

2667. YGL142C GPI G6 ERADM2 sec Cue1p Ubc6p Ubc7p Doa10p complex (YGL142C_ERADM2_sec_Cue1p_Ubc6p_Ubc7p_Doa10p_complex)
   YGL142C_GPI_G6_misf_G4 -> YGL142C_GPI_G6_misf_G5  (endoplasmic reticulum)

2668. YGL142C GPI G6 cycle accumulation (YGL142C_cycle_accumulation)
   YGL142C_GPI_G6_misf -> YGL142C_GPI_G6_misf2  (endoplasmic reticulum)

2669. YGL142C GPI G6 cycle accumulation sec acc kar2p complex (YGL142C_cycle_accumulation_sec_acc_Kar2p_complex)
   150 H2O + 150 ATP + YGL142C_GPI_G6_misf2 -> 150 H+ + 150 phosphate + 150 ADP + YGL142C_GPI_G6_misfolding_acc  (endoplasmic reticulum)

2670. YGL142C_GPI_G6_COPII_GPI_ERGL1C_sec_Sec12p_Sar1p_Sec23p_Sec24p_Emp24p_Erp1p_Erp2p_Erv25p_Bos1p_Bet1p_complex Pre budding complex forming for GPI-anchored proteins (YGL142C_COPII_GPI_ERGL1C_sec_Sec12p_Sar1p_Sec23p_Sec24p_Emp24p_Erp1p_Erp2p_Erv25p_Bos1p_Bet1p_complex)
   H2O + GTP + YGL142C_GPI_G6 -> H+ + phosphate + GDP + YGL142C_GPI_G6_GPI_G1_COP  (endoplasmic reticulum)

2671. YDR437W GPI G6 sec Cue1p Ubc6p Ubc7p Hrd1p Hrd3p Der1p complex (YDR437W_ERADM_sec_Cue1p_Ubc6p_Ubc7p_Hrd1p_Hrd3p_Der1p_complex)
   YDR437W_GPI_G6_misf_G4 -> YDR437W_GPI_G6_misf_G5  (endoplasmic reticulum)

2672. YDR437W GPI G6 ERADM2 sec Cue1p Ubc6p Ubc7p Doa10p complex (YDR437W_ERADM2_sec_Cue1p_Ubc6p_Ubc7p_Doa10p_complex)
   YDR437W_GPI_G6_misf_G4 -> YDR437W_GPI_G6_misf_G5  (endoplasmic reticulum)

2673. YDR437W GPI G6 cycle accumulation (YDR437W_cycle_accumulation)
   YDR437W_GPI_G6_misf -> YDR437W_GPI_G6_misf2  (endoplasmic reticulum)

2674. YDR437W GPI G6 cycle accumulation sec acc kar2p complex (YDR437W_cycle_accumulation_sec_acc_Kar2p_complex)
   40 H2O + 40 ATP + YDR437W_GPI_G6_misf2 -> 40 H+ + 40 phosphate + 40 ADP + YDR437W_GPI_G6_misfolding_acc  (endoplasmic reticulum)

2675. YDR437W_GPI_G6_COPII_GPI_ERGL1C_sec_Sec12p_Sar1p_Sec23p_Sec24p_Emp24p_Erp1p_Erp2p_Erv25p_Bos1p_Bet1p_complex Pre budding complex forming for GPI-anchored proteins (YDR437W_COPII_GPI_ERGL1C_sec_Sec12p_Sar1p_Sec23p_Sec24p_Emp24p_Erp1p_Erp2p_Erv25p_Bos1p_Bet1p_complex)
   H2O + GTP + YDR437W_GPI_G6 -> H+ + phosphate + GDP + YDR437W_GPI_G6_GPI_G1_COP  (endoplasmic reticulum)

2676. dummyER_DSB_GPI_G6_OG_M1_M9_Survaliancecplx formation of misfoled protein_Yos9p_Hrd3p_Hrd1p_Usa1p_Der1p (dummyER_ERADL_sec_Cue1p_Ubc6p_Ubc7p_Yos9p_Hrd1p_Hrd3p_Der1p_Usa1p_complex)
   dummyER_DSB_GPI_G6_OG_M1_M9_misf_G4 -> dummyER_DSB_GPI_G6_OG_M1_M9_misf_G5  (endoplasmic reticulum)

2677. dummyER DSB GPI G6 OG M1 M9 cycle accumulation sec pdi1p ero1p complex (dummyER_cycle_accumulation_sec_pdi1p_ero1p_complex)
   0.702217 oxygen + 1.40443 glutathione + dummyER_DSB_GPI_G6_OG_M1_M9_misf -> 0.702217 glutathione disulfide + 0.702217 hydrogen peroxide + dummyER_DSB_GPI_G6_OG_M1_M9_misf2  (endoplasmic reticulum)

2678. dummyER DSB GPI G6 OG M1 M9 cycle accumulation sec acc kar2p complex (dummyER_cycle_accumulation_sec_acc_Kar2p_complex)
   dummyER_DSB_GPI_G6_OG_M1_M9_misf2 -> dummyER_DSB_GPI_G6_OG_M1_M9_misfolding_acc  (endoplasmic reticulum)

2679. GPI-anchor assembly, step 2 (r_0518_rvs)
   H+ + 6-(alpha-D-glucosaminyl)-1-phosphatidyl-1D-myo-inositol + acetate -> H2O + 6-(N-acetyl-alpha-D-glucosaminyl)-1-phosphatidyl-1D-myo-inositol  (endoplasmic reticulum)
   Genes: GPI12

2680. GPI-anchor assembly, step 2 (r_0518_fwd)
   H2O + 6-(N-acetyl-alpha-D-glucosaminyl)-1-phosphatidyl-1D-myo-inositol -> H+ + 6-(alpha-D-glucosaminyl)-1-phosphatidyl-1D-myo-inositol + acetate  (endoplasmic reticulum)
   Genes: GPI12

2681. serine palmitotransferase (r_0993_1)
   palmitoyl-CoA + L-serine -> 3-ketosphinganine + CoA + CO2  (endoplasmic reticulum)
   Genes: TSC3 and LCB2 and LCB1

2682. 3-dehydrosphinganine reductase (r_0041)
   3-ketosphinganine + 2 H+ + NADPH -> NADP(+) + sphinganine  (endoplasmic reticulum)
   Genes: TSC10

2683. ceramide-1 synthase (26C) (r_0264_2)
   sphinganine + hexacosanoyl-CoA -> H+ + CoA + ceramide-1 (C26)  (endoplasmic reticulum)
   Genes: LAC1 and LIP1

2684. ceramide-1 hydroxylase (26C) (r_0262)
   H+ + NADPH + oxygen + ceramide-1 (C26) -> NADP(+) + H2O + ceramide-2' (C26)  (endoplasmic reticulum)
   Genes: SCS7

2685. dihydroceramidase (r_0341_rvs)
   ceramide-1 (C26) -> sphinganine + cerotic acid  (endoplasmic reticulum)
   Genes: YDC1

2686. dihydroceramidase (r_0341_fwd)
   sphinganine + cerotic acid -> ceramide-1 (C26)  (endoplasmic reticulum)
   Genes: YDC1

2687. phytoceramidase (r_0920)
   phytosphingosine + cerotic acid -> ceramide-2 (C26)  (endoplasmic reticulum)
   Genes: DIT2

2688. dihydroceramidase (r_0343)
   ceramide-2 (C26) -> phytosphingosine + cerotic acid  (endoplasmic reticulum)
   Genes: YDC1

2689. ceramide-2 synthase (24C) (r_0265_1)
   tetracosanoyl-CoA + phytosphingosine -> H+ + CoA + ceramide-2 (C24)  (endoplasmic reticulum)
   Genes: LAG1 and LIP1

2690. ceramide-2 synthase (24C) (r_0265_2)
   tetracosanoyl-CoA + phytosphingosine -> H+ + CoA + ceramide-2 (C24)  (endoplasmic reticulum)
   Genes: LAC1 and LIP1

2691. ceramide-2 synthase (26C) (r_0266_1)
   hexacosanoyl-CoA + phytosphingosine -> H+ + CoA + ceramide-2 (C26)  (endoplasmic reticulum)
   Genes: LAG1 and LIP1

2692. ceramide-2 synthase (26C) (r_0266_2)
   hexacosanoyl-CoA + phytosphingosine -> H+ + CoA + ceramide-2 (C26)  (endoplasmic reticulum)
   Genes: LAC1 and LIP1

2693. sphingolipid long chain base kinase (phytosphingosine) (r_1006_1)
   phytosphingosine + ATP -> H+ + phytosphingosine 1-phosphate + ADP  (endoplasmic reticulum)
   Genes: LCB5

2694. Phytosphingosine phosphate lyase (r_0921)
   phytosphingosine 1-phosphate -> 2-hydroxyhexadecanal + O-phosphoethanolamine  (endoplasmic reticulum)
   Genes: DPL1

2695. sphingoid base-phosphate phosphatase (phytosphingosine 1-phosphate) (r_1004_1)
   H2O + phytosphingosine 1-phosphate -> phytosphingosine + phosphate  (endoplasmic reticulum)
   Genes: LCB3

2696. sphingolipid long chain base kinase (phytosphingosine) (r_1006_2)
   phytosphingosine + ATP -> H+ + phytosphingosine 1-phosphate + ADP  (endoplasmic reticulum)
   Genes: LCB4

2697. sphingoid base-phosphate phosphatase (phytosphingosine 1-phosphate) (r_1004_2)
   H2O + phytosphingosine 1-phosphate -> phytosphingosine + phosphate  (endoplasmic reticulum)
   Genes: YSR3

2698. phytosphingosine synthesis (r_0922)
   H+ + NADPH + sphinganine + oxygen -> NADP(+) + H2O + phytosphingosine  (endoplasmic reticulum)
   Genes: SUR2

2699. sphingolipid long chain base kinase (sphinganine) (r_1007_1)
   sphinganine + ATP -> H+ + sphinganine 1-phosphate + ADP  (endoplasmic reticulum)
   Genes: LCB5

2700. sphinganine phosphate lyase (r_1003)
   sphinganine 1-phosphate -> O-phosphoethanolamine + hexadecanal  (endoplasmic reticulum)
   Genes: DPL1

2701. sphingoid base-phosphate phosphatase (sphinganine 1-phosphatase) (r_1005_1)
   H2O + sphinganine 1-phosphate -> sphinganine + phosphate  (endoplasmic reticulum)
   Genes: LCB3

2702. sphingolipid long chain base kinase (sphinganine) (r_1007_2)
   sphinganine + ATP -> H+ + sphinganine 1-phosphate + ADP  (endoplasmic reticulum)
   Genes: LCB4

2703. sphingoid base-phosphate phosphatase (sphinganine 1-phosphatase) (r_1005_2)
   H2O + sphinganine 1-phosphate -> sphinganine + phosphate  (endoplasmic reticulum)
   Genes: YSR3

2704. serine palmitotransferase (r_0993_2)
   palmitoyl-CoA + L-serine -> 3-ketosphinganine + CoA + CO2  (endoplasmic reticulum)
   Genes: LCB2 and LCB1

2705. Mannosyl-oligosaccharide glucosidase (EC 3.2.1.106) (Processing A-glucosidase I) (Glucosidase I) (r_4241_fwd)
   H2O + G00009 -> G00171 + D-glucose  (endoplasmic reticulum)
   Genes: CWH41

2706. Glucosidase 2 subunit alpha (EC 3.2.1.84) (Alpha-glucosidase II subunit alpha) (Glucosidase II subunit alpha) (Reversal of TOR2 lethality protein 2) (r_4166_fwd)
   H2O + G00010 -> D-glucose + G00011  (endoplasmic reticulum)
   Genes: ROT2

2707. YBR004C GPI G6 M9 ERAD misfold sec Kar2p complex (YBR004C_misfold_ERAD_sec_Kar2p_complex)
   11 H2O + 11 ATP + YBR004C_GPI_G6_M9 -> 11 H+ + 11 phosphate + 11 ADP + YBR004C_GPI_G6_M9_misf  (endoplasmic reticulum)

2708. YBR004C GPI G6 M9 ERAD2B (YBR004C_ERAD2B)
   YBR004C_GPI_G6_M9_misf -> YBR004C_GPI_G6_M9_misf_G1  (endoplasmic reticulum)

2709. YBR004C_GPI_G6_M9_ER demanosylation_s_ERAD3A_sec_Mns1p_complex (YBR004C_ERAD3A_sec_Mns1p_complex)
   2 H2O + YBR004C_GPI_G6_M9_misf_G1 -> 2 D-mannose + YBR004C_GPI_G6_M9_misf_G2  (endoplasmic reticulum)

2710. YBR004C_GPI_G6_M9_ERNG_FL_NG_Htm1p_Pdi1P complex ER demanosylation (YBR004C_ERAD4A_sec_Mnl1p_Pdi1p_complex)
   2 H2O + YBR004C_GPI_G6_M9_misf_G2 -> 2 D-mannose + YBR004C_GPI_G6_M9_misf_G3  (endoplasmic reticulum)

2711. YBR004C GPI G6 M9 GPImisfoldII (YBR004C_ERAD5A)
   H2O + YBR004C_GPI_G6_M9_misf_G3 -> 6-O-2-O-alpha-D-mannosyl-(1-2)-{alpha-D-mannosyl-2-O-((2-aminoethyl)phosphoryl)-(1-2)-alpha-D-mannosyl-(1-6)-2-O-((2-aminoethyl)phosphoryl)-alpha-D-mannosyl-(1-4)-alpha-D-glucosaminyl}-O-inositol-P-ceramide C (C26) + YBR004C_GPI_G6_M9_misf_G4  (endoplasmic reticulum)

2712. YBR004C GPI G6 M9 sec Cue1p Ubc6p Ubc7p Hrd1p Hrd3p Der1p complex (YBR004C_ERADM_sec_Cue1p_Ubc6p_Ubc7p_Hrd1p_Hrd3p_Der1p_complex)
   YBR004C_GPI_G6_M9_misf_G4 -> YBR004C_GPI_G6_M9_misf_G5  (endoplasmic reticulum)

2713. YBR004C GPI G6 M9 ERADM2 sec Cue1p Ubc6p Ubc7p Doa10p complex (YBR004C_ERADM2_sec_Cue1p_Ubc6p_Ubc7p_Doa10p_complex)
   YBR004C_GPI_G6_M9_misf_G4 -> YBR004C_GPI_G6_M9_misf_G5  (endoplasmic reticulum)

2714. YBR004C GPI G6 M9 cycle accumulation (YBR004C_cycle_accumulation)
   YBR004C_GPI_G6_M9_misf -> YBR004C_GPI_G6_M9_misf2  (endoplasmic reticulum)

2715. YBR004C GPI G6 M9 cycle accumulation sec acc kar2p complex (YBR004C_cycle_accumulation_sec_acc_Kar2p_complex)
   110 H2O + 110 ATP + YBR004C_GPI_G6_M9_misf2 -> 110 H+ + 110 phosphate + 110 ADP + YBR004C_GPI_G6_M9_misfolding_acc  (endoplasmic reticulum)

2716. YDR437W_GPI_the lipid moiety is further changed to ceramide consisting of PHS with a hydroxy-C26 fatty acid_Cwh43p_Gpi7p_Mcd4p_complex (YDR437W_GPIRV_sec_Cwh43p_Gpi7p_Mcd4p_complex)
   ceramide-3 (C26) + YDR437W_GPI_G4 -> diglyceride (1-26:0, 2-16:0) + YDR437W_GPI_G5  (endoplasmic reticulum)

2717. YDR437W_GPI_removes a PEtN on the second mannose_Ted1p (YDR437W_GPIRVI_sec_Ted1p_complex)
   H2O + YDR437W_GPI_G5 -> O-phosphoethanolamine + YDR437W_GPI_G6  (endoplasmic reticulum)

2718. YGL142C_GPI_the lipid moiety is further changed to ceramide consisting of PHS with a hydroxy-C26 fatty acid_Cwh43p_Gpi7p_Mcd4p_complex (YGL142C_GPIRV_sec_Cwh43p_Gpi7p_Mcd4p_complex)
   ceramide-3 (C26) + YGL142C_GPI_G4 -> diglyceride (1-26:0, 2-16:0) + YGL142C_GPI_G5  (endoplasmic reticulum)

2719. YGL142C_GPI_removes a PEtN on the second mannose_Ted1p (YGL142C_GPIRVI_sec_Ted1p_complex)
   H2O + YGL142C_GPI_G5 -> O-phosphoethanolamine + YGL142C_GPI_G6  (endoplasmic reticulum)

2720. YGR216C_GPI_the lipid moiety is further changed to ceramide consisting of PHS with a hydroxy-C26 fatty acid_Cwh43p_Gpi7p_Mcd4p_complex (YGR216C_GPIRV_sec_Cwh43p_Gpi7p_Mcd4p_complex)
   ceramide-3 (C26) + YGR216C_GPI_G4 -> diglyceride (1-26:0, 2-16:0) + YGR216C_GPI_G5  (endoplasmic reticulum)

2721. YGR216C_GPI_removes a PEtN on the second mannose_Ted1p (YGR216C_GPIRVI_sec_Ted1p_complex)
   H2O + YGR216C_GPI_G5 -> O-phosphoethanolamine + YGR216C_GPI_G6  (endoplasmic reticulum)

2722. YJL062W_GPI_the lipid moiety is further changed to ceramide consisting of PHS with a hydroxy-C26 fatty acid_Cwh43p_Gpi7p_Mcd4p_complex (YJL062W_GPIRV_sec_Cwh43p_Gpi7p_Mcd4p_complex)
   ceramide-3 (C26) + YJL062W_GPI_G4 -> diglyceride (1-26:0, 2-16:0) + YJL062W_GPI_G5  (endoplasmic reticulum)

2723. YJL062W_GPI_removes a PEtN on the second mannose_Ted1p (YJL062W_GPIRVI_sec_Ted1p_complex)
   H2O + YJL062W_GPI_G5 -> O-phosphoethanolamine + YJL062W_GPI_G6  (endoplasmic reticulum)

2724. YJL091C_GPI_the lipid moiety is further changed to ceramide consisting of PHS with a hydroxy-C26 fatty acid_Cwh43p_Gpi7p_Mcd4p_complex (YJL091C_GPIRV_sec_Cwh43p_Gpi7p_Mcd4p_complex)
   ceramide-3 (C26) + YJL091C_GPI_G4 -> diglyceride (1-26:0, 2-16:0) + YJL091C_GPI_G5  (endoplasmic reticulum)

2725. YJL091C_GPI_removes a PEtN on the second mannose_Ted1p (YJL091C_GPIRVI_sec_Ted1p_complex)
   H2O + YJL091C_GPI_G5 -> O-phosphoethanolamine + YJL091C_GPI_G6  (endoplasmic reticulum)

2726. YJR013W_GPI_the lipid moiety is further changed to ceramide consisting of PHS with a hydroxy-C26 fatty acid_Cwh43p_Gpi7p_Mcd4p_complex (YJR013W_GPIRV_sec_Cwh43p_Gpi7p_Mcd4p_complex)
   ceramide-3 (C26) + YJR013W_GPI_G4 -> diglyceride (1-26:0, 2-16:0) + YJR013W_GPI_G5  (endoplasmic reticulum)

2727. YJR013W_GPI_removes a PEtN on the second mannose_Ted1p (YJR013W_GPIRVI_sec_Ted1p_complex)
   H2O + YJR013W_GPI_G5 -> O-phosphoethanolamine + YJR013W_GPI_G6  (endoplasmic reticulum)